One subsystem of SRR9206496.asm1 (Gibbons-Lab/2021_microbiome_course_data), a genome-scale metabolic model of an organism or community that the file does not name: 6 reactions and 5 genes.
The model file names no subsystems; reactions are grouped by the subsystem or pathway that their identifiers have in BiGG, VMH, KEGG or MetaCyc, so a group may be only a fragment of its pathway.

1. ABG4t2
   4-aminobenzoate-glutamate [extracellular space] + H+ [extracellular space] => 4-aminobenzoate-glutamate [cytosol] + H+ [cytosol]
   Genes: k141_50_57

2. CAt6
   Calcium [cytosol] + Sodium [extracellular space] <=> Calcium [extracellular space] + Sodium [cytosol]
   Genes: k141_57_58

3. GALt2_3
   Beta D-Galactose [extracellular space] + H+ [extracellular space] => Beta D-Galactose [cytosol] + H+ [cytosol]

4. NAt6
   H+ [extracellular space] + Sodium [extracellular space] => H+ [cytosol] + Sodium [cytosol]
   Genes: k141_121_54 or k141_50_122

5. D sorbitol transport in via proton symport
   H+ [extracellular space] + D-Sorbitol [extracellular space] => H+ [cytosol] + D-Sorbitol [cytosol]

6. Major Facilitator(MFS) TCDB:2.A.1.14.6
   Sodium [extracellular space] + Phosphate [extracellular space] => Sodium [cytosol] + Phosphate [cytosol]
   Genes: k141_37_13

Genes: k141_50_57, k141_57_58, k141_121_54, k141_50_122, k141_37_13

Subsystem: Secondary transporters